One subsystem of AGORA2 Enterococcus faecium 9930238 2, a genome-scale metabolic model of Enterococcus faecium 9930238 2, version 2.01: 24 reactions and 22 genes.

1. Deoxyribokinase, EC 2.7.1.15
   ATP + 2-deoxy-D-ribose => 2-deoxy-D-ribose 5-phosphate(2-) + ADP + H+  (cytosol)
   Genes: SGY_RS04895

2. 2-Deoxy-D-ribose-5-phosphate acetaldehyde-lyase, EC 4.1.2.4
   2-deoxy-D-ribose 5-phosphate(2-) <=> Acetaldehyde + Glyceraldehyde 3-phosphate  (cytosol)
   Genes: SGY_RS03430

3. Transaldolase, EC 2.2.1.2
   Glyceraldehyde 3-phosphate + Sedoheptulose 7-phosphate <=> D-Erythrose 4-phosphate + D-Fructose 6-phosphate  (cytosol)
   Genes: 1157440.3.1899_41.peg

4. Sedoheptulose 1,7-bisphosphate D-glyceraldehyde-3-phosphate-lyase, EC 4.1.2.13
   Sedoheptulose 1,7-bisphosphate <=> Dihydroxyacetone phosphate + D-Erythrose 4-phosphate  (cytosol)
   Genes: SGY_RS14380 or SGY_RS04500

5. Transketolase, EC 2.2.1.1
   D-Erythrose 4-phosphate + D-xylulose 5-phosphate(2-) <=> D-Fructose 6-phosphate + Glyceraldehyde 3-phosphate  (cytosol)
   Genes: 1157440.3.2100_42.peg

6. Transketolase, EC 2.2.1.1
   alpha-D-Ribose 5-phosphate + D-xylulose 5-phosphate(2-) <=> Glyceraldehyde 3-phosphate + Sedoheptulose 7-phosphate  (cytosol)
   Genes: 1157440.3.2100_42.peg

7. ATPSedoheptulose 7-phosphate 1-phosphotransferase, EC 2.7.1.11
   ATP + Sedoheptulose 7-phosphate => ADP + H+ + Sedoheptulose 1,7-bisphosphate  (cytosol)
   Genes: SGY_RS15475

8. 2-Deoxy-D-Ribose 1-Phosphate 1, 5-Phosphomutase Ec:5.4.2.7
   2-Deoxy-D-ribose 1-phosphate <=> 2-deoxy-D-ribose 5-phosphate(2-)  (cytosol)
   Genes: SGY_RS03460

9. beta-D-Glucose-6-phosphateNADP+ 1-oxoreductase, EC 1.1.1.49
   beta-D-glucose 6-phosphate + NADP+ <=> 6-phospho-D-glucono-1,5-lactone + H+ + NADPH  (cytosol)
   Genes: 1157440.3.1005_46.peg

10. 6-Phosphogluconolactonase, EC 3.1.1.31
   6-phospho-D-glucono-1,5-lactone + H2O => 6-Phospho-D-gluconate + H+  (cytosol)
   Genes: 1157440.3.747_32.peg

11. Phosphogluconate Dehydrogenase, EC 1.1.1.351, 1.1.1.44
   6-Phospho-D-gluconate + NADP+ => CO2 + NADPH + D-ribulose 5-phosphate(2-)  (cytosol)
   Genes: 1157440.3.1141_18.peg or 1157440.3.1910_18.peg

12. Ribulose 5-Phosphate 3-Epimerase, EC 5.1.3.1
   D-ribulose 5-phosphate(2-) <=> D-xylulose 5-phosphate(2-)  (cytosol)
   Genes: SGY_RS05575

13. D-Xylulose 5-phosphate D-glyceraldehyde-3-phosphate-lyase, EC 4.1.2.22
   phosphate + D-xylulose 5-phosphate(2-) => Acetyl phosphate + Glyceraldehyde 3-phosphate + H2O  (cytosol)
   Genes: SGY_RS10300

14. Ribose-5-Phosphate Isomerase, EC 5.3.1.6
   alpha-D-Ribose 5-phosphate <=> D-ribulose 5-phosphate(2-)  (cytosol)
   Genes: 1157440.3.61_39.peg

15. glucose 6-phosphate dehydrogenase
   D-Glucose 6-phosphate + NADP+ => 6-phospho-D-glucono-1,5-lactone + H+ + NADPH  (cytosol)
   Genes: 1157440.3.1005_46.peg

16. gluconokinase, EC 2.7.1.12
   ATP + D-gluconate => 6-Phospho-D-gluconate + ADP + H+  (cytosol)
   Genes: SGY_RS05160

17. beta-D-Glucose:NAD+ 1-oxoreductase, EC 1.1.1.47
   beta D-glucose + NAD+ <=> Gluconolactone + H+ + NADH  (cytosol)
   Genes: 1157440.3.1736_16.peg or 1157440.3.1930_16.peg

18. beta-D-Glucose:NADP+ 1-oxoreductase, EC 1.1.1.47
   beta D-glucose + NADP+ <=> Gluconolactone + H+ + NADPH  (cytosol)
   Genes: 1157440.3.1736_16.peg or 1157440.3.1930_16.peg

19. Phosphopentomutase, EC 5.4.2.-, 5.4.2.2, 5.4.2.7
   alpha-D-Ribose 1-phosphate <=> alpha-D-Ribose 5-phosphate  (cytosol)
   Genes: SGY_RS03460

20. Phosphoribosylpyrophosphate Synthetase, EC 2.7.6.1
   ATP + alpha-D-Ribose 5-phosphate <=> AMP + H+ + 5-Phospho-alpha-D-ribose 1-diphosphate  (cytosol)
   Genes: SGY_RS07835 or SGY_RS05495

21. Ribokinase, EC 2.7.1.15
   ATP + D-ribose => ADP + H+ + alpha-D-Ribose 5-phosphate  (cytosol)
   Genes: SGY_RS04895

22. D-Ribulokinase, EC 2.7.1.47
   ATP + D-ribulose => ADP + H+ + D-ribulose 5-phosphate(2-)  (cytosol)
   Genes: SGY_RS06835

23. L-ribulokinase (L-ribulose), EC 2.7.1.16
   ATP + L-Ribulose => ADP + H+ + L-Ribulose 5-phosphate  (cytosol)
   Genes: SGY_RS06835

24. Xylulokinase, EC 2.7.1.17
   ATP + D-xylulose => ADP + H+ + D-xylulose 5-phosphate(2-)  (cytosol)
   Genes: SGY_RS05245

Genes: SGY_RS04895, SGY_RS03430, SGY_RS14380, SGY_RS04500, 1157440.3.1005_46.peg, 1157440.3.1141_18.peg, 1157440.3.1910_18.peg, SGY_RS05160, 1157440.3.1736_16.peg, 1157440.3.1930_16.peg, SGY_RS15475, 1157440.3.747_32.peg, SGY_RS03460, SGY_RS07835, SGY_RS05495, SGY_RS06835, SGY_RS05575, 1157440.3.61_39.peg, 1157440.3.1899_41.peg, 1157440.3.2100_42.peg, SGY_RS10300, SGY_RS05245

Subsystem: Pentose phosphate pathway